One subsystem of P1_B6 (Mvgnu/glyclact), a genome-scale metabolic model of an organism or community that the file does not name: 6 reactions and 11 genes.
The model file names no subsystems; reactions are grouped by the subsystem or pathway that their identifiers have in BiGG, VMH, KEGG or MetaCyc, so a group may be only a fragment of its pathway.

- L-Glutamine + H2O → L-Glutamate + Ammonium in the periplasm. Glutaminase (EC 1.4.1.13, 1.4.7.1, 3.5.1.2, 3.5.1.38, 4.3.3.6, 6.3.4.2, 6.3.5.2, 6.3.5.4, 6.3.5.5), encoded by ODOCAPHA_03886.
- ATP + L-Glutamate + Ammonium → ADP + L-Glutamine + H+ + Phosphate in the cytosol. Glutamine synthetase (EC 6.3.1.2), encoded by ODOCAPHA_01064 or ODOCAPHA_04199.
- L-Glutamine + H2O → L-Glutamate + Ammonium in the cytosol. Glutaminase (EC 1.4.1.13, 1.4.7.1, 3.5.1.2, 3.5.1.38, 4.3.3.6, 6.3.4.2, 6.3.5.2, 6.3.5.4, 6.3.5.5), encoded by ODOCAPHA_00076 or ODOCAPHA_01989 or ODOCAPHA_02674.
- L-Glutamate + H2O + Nicotinamide adenine dinucleotide ⇌ 2-Oxoglutarate + H+ + Nicotinamide adenine dinucleotide - reduced + Ammonium in the cytosol. Glutamate dehydrogenase  NAD (EC 1.4.1.2, 1.4.1.3, 1.4.1.4), encoded by ODOCAPHA_00638 or ODOCAPHA_01952.
- L-Glutamate + H2O + Nicotinamide adenine dinucleotide phosphate ⇌ 2-Oxoglutarate + H+ + Nicotinamide adenine dinucleotide phosphate - reduced + Ammonium in the cytosol. Glutamate dehydrogenase (NADP) (EC 1.4.1.13, 1.4.1.3, 1.4.1.4), encoded by ODOCAPHA_00638 or ODOCAPHA_01952 or (ODOCAPHA_03167 and ODOCAPHA_03168).
- 2-Oxoglutarate + L-Glutamine + H+ + Nicotinamide adenine dinucleotide phosphate - reduced → 2 L-Glutamate + Nicotinamide adenine dinucleotide phosphate in the cytosol. Glutamate synthase (NADPH) (EC 1.4.1.13), encoded by ODOCAPHA_03807 or (ODOCAPHA_03167 and ODOCAPHA_03168) or (ODOCAPHA_03167 and ODOCAPHA_03807).

Genes: ODOCAPHA_01064, ODOCAPHA_04199, ODOCAPHA_00638, ODOCAPHA_01952, ODOCAPHA_03167, ODOCAPHA_03168, ODOCAPHA_00076, ODOCAPHA_01989, ODOCAPHA_02674, ODOCAPHA_03886, ODOCAPHA_03807

Subsystem: Glutamate metabolism